One subsystem of FNEF8-bin_7_model_KBase_model (celawson87/reverseEcology), a genome-scale metabolic model of an organism or community that the file does not name: 11 reactions and 22 genes.
The model file names no subsystems; reactions are grouped by the subsystem or pathway that their identifiers have in BiGG, VMH, KEGG or MetaCyc, so a group may be only a fragment of its pathway.

1. CDPglucose 4,6-hydro-lyase, EC 4.2.1.45
   CDP-glucose => H2O + CDP-4-dehydro-6-deoxy-D-glucose  (cytosol_0)
   Genes: ((FNEF8-bin_7.genome.CDS.2597)) or ((FNEF8-bin_7.genome.CDS.2073))

2. CDP-3,6-dideoxy-D-glucose 2-epimerase, EC 5.1.3.10
   CDPparatose <=> CDPtyvelose  (cytosol_0)
   Genes: FNEF8-bin_7.genome.CDS.2342

3. N-Acetyl-D-glucosamine-6-phosphate amidohydrolase, EC 3.5.1.25
   H2O + N-Acetyl-D-glucosamine 6-phosphate <=> Acetate + D-Glucosamine phosphate  (cytosol_0)
   Genes: FNEF8-bin_7.genome.CDS.2974

4. D glucosamine 6 phosphate aminohydrolase ketol isomerizing, EC 3.5.99.6
   H2O + D-Glucosamine phosphate => NH3 + D-fructose-6-phosphate  (cytosol_0)
   Genes: FNEF8-bin_7.genome.CDS.2972

5. UDP glucose 4 6 hydro lyase UDP 4 dehydro 6 deoxy D glucose forming, EC 4.2.1.76
   UDP-glucose <=> H2O + UDP-4-oxo-6-deoxy-D-glucose  (cytosol_0)
   Genes: FNEF8-bin_7.genome.CDS.3063 or FNEF8-bin_7.genome.CDS.2692

6. UDP-N-acetylmuramate:NADP+ oxidoreductase, EC 1.1.1.158, 1.3.1.98
   NADP + UDP-MurNAc <=> NADPH + H+ + UDP-N-acetylglucosamine enolpyruvate  (cytosol_0)
   Genes: FNEF8-bin_7.genome.CDS.2793 or FNEF8-bin_7.genome.CDS.2855

7. Acetyl-CoA:D-glucosamine-1-phosphate N-acetyltransferase, EC 2.3.1.157
   Acetyl-CoA + D-Glucosamine1-phosphate => CoA + H+ + N-Acetyl-D-glucosamine1-phosphate  (cytosol_0)
   Genes: (FNEF8-bin_7.genome.CDS.2347 or FNEF8-bin_7.genome.CDS.2431 or FNEF8-bin_7.genome.CDS.2308 or FNEF8-bin_7.genome.CDS.2378) and (FNEF8-bin_7.genome.CDS.2308 or FNEF8-bin_7.genome.CDS.2431 or FNEF8-bin_7.genome.CDS.2378 or FNEF8-bin_7.genome.CDS.2347)

8. UTP:N-acetyl-alpha-D-glucosamine-1-phosphate uridylyltransferase, EC 2.7.7.23
   UTP + N-Acetyl-D-glucosamine1-phosphate <=> PPi + UDP-N-acetylglucosamine  (cytosol_0)
   Genes: ((FNEF8-bin_7.genome.CDS.2347 or FNEF8-bin_7.genome.CDS.2431 or FNEF8-bin_7.genome.CDS.2308 or FNEF8-bin_7.genome.CDS.2378) and (FNEF8-bin_7.genome.CDS.2347 or FNEF8-bin_7.genome.CDS.2378 or FNEF8-bin_7.genome.CDS.2431 or FNEF8-bin_7.genome.CDS.2308)) or ((FNEF8-bin_7.genome.CDS.2008 or FNEF8-bin_7.genome.CDS.3723 or FNEF8-bin_7.genome.CDS.2191 or FNEF8-bin_7.genome.CDS.2442))

9. UDP-N-acetyl-D-glucosamine 2-epimerase, EC 3.2.1.183, 5.1.3.14
   H2O + UDP-N-acetylglucosamine => UDP + N-Acetyl-D-mannosamine  (cytosol_0)
   Genes: FNEF8-bin_7.genome.CDS.2342

10. UDP-N-acetyl-D-glucosamine 4-epimerase, EC 5.1.3.2, 5.1.3.7
   UDP-N-acetylglucosamine <=> UDP-N-acetyl-D-galactosamine  (cytosol_0)
   Genes: FNEF8-bin_7.genome.CDS.2566 or FNEF8-bin_7.genome.CDS.3460 or FNEF8-bin_7.genome.CDS.3280 or FNEF8-bin_7.genome.CDS.2071 or FNEF8-bin_7.genome.CDS.3995

11. UDP-N-acetyl-D-glucosamine 2-epimerase, EC 5.1.3.14
   UDP-N-acetylglucosamine <=> UDP-N-acetyl-D-mannosamine  (cytosol_0)
   Genes: FNEF8-bin_7.genome.CDS.2342

Subsystem: Amino sugar and nucleotide sugar metabolism